155615.5 (emmamglass/Bacterial_Pathogens_GENRE_Database): Porphyrin and chlorophyll metabolism
Organism: Fusobacterium nucleatum
46 reactions and 48 genes.
The model file names no subsystems; reactions are grouped by the subsystem or pathway that their identifiers have in BiGG, VMH, KEGG or MetaCyc, so a group may be only a fragment of its pathway.
Identifiers like fnc:HMPREF0946_00417 are KEGG genes, often of other species, which seem to stand in for this genome's matching genes.

- Precorrin 3B + S-Adenosyl-L-methionine ⇌ Precorrin 4 + S-Adenosyl-homocysteine + 2 H+ in the cytosol. S-Adenosyl-L-methionine:precorrin-3B C17-methyltransferase (EC 2.1.1.131), encoded by fnc:HMPREF0946_00417.
- Cobalt-precorrin 5B + S-Adenosyl-L-methionine ⇌ Cobalt-precorrin 6 + S-Adenosyl-homocysteine + H+ in the cytosol. S-Adenosyl-L-Methionine:Cobalt-Precorrin-5B (C1)-Methyltransferase (EC 2.1.1.195), encoded by fpr:FP2_02770 or pth:PTH_0951 or fpa:FPR_29210 or fnt:HMPREF0405_00801.
- S-Adenosyl-L-methionine + Cobalt-precorrin 6B ⇌ Cobalt-precorrin 7 + S-Adenosyl-homocysteine + H+ in the cytosol. rxn07588 (EC 2.1.1.-, 2.1.1.132), encoded by mif:Metin_0155 or fnu:FN0964.
- Cobalt-precorrin 3 + S-Adenosyl-L-methionine ⇌ Cobalt-precorrin 4 + S-Adenosyl-homocysteine + H+ in the cytosol. precorrin-3B C17-methyltransferase (EC 2.1.1.131), encoded by fnc:HMPREF0946_00417.
- S-Adenosyl-L-methionine + Cobalt-precorrin 7 ⇌ CO2 + S-Adenosyl-homocysteine + Cobalt-precorrin 8 in the cytosol. S-Adenosyl-L-Methionine:Precorrin-7 C15-Methyltransferase (C-12-Decarboxylating) (EC 2.1.1.196), encoded by fnt:HMPREF0405_00802.
- 2 S-Adenosyl-L-methionine + UroporphyrinogenIII ⇌ Precorrin 2 + 2 S-Adenosyl-homocysteine + H+ in the cytosol. Uroporphyrinogen Methyltransferase (EC 2.1.1.107), encoded by fnt:HMPREF0405_00602.
- S-Adenosyl-L-methionine + Precorrin 2 ⇌ Precorrin 3A + S-Adenosyl-homocysteine + H+ in the cytosol. S-Adenosyl-L-methionine:precorrin-4 C20-methyltransferase (EC 2.1.1.130), encoded by fnt:HMPREF0405_00807.
- S-Adenosyl-L-methionine + Cobalt-precorrin 2 ⇌ Cobalt-factor III + S-Adenosyl-homocysteine + H+ in the cytosol. S-adenosyl-L-methionine:cobalt-factor-II C20-methyltransferase (EC 2.1.1.151), encoded by fnt:HMPREF0405_00807.
- S-Adenosyl-L-methionine + Precorrin 4 ⇌ Precorrin 5 + S-Adenosyl-homocysteine + H+ in the cytosol. S-adenosyl-L-methionine:precorrin-4 C11 methyltransferase (EC 2.1.1.133), encoded by mif:Metin_1179 or fnc:HMPREF0946_00426.
- S-Adenosyl-L-methionine + Cobalt-precorrin 4 ⇌ S-Adenosyl-homocysteine + Cobalt-precorrin 5 in the cytosol. Precorrin-4 C11-Methyltransferase (EC 2.1.1.133), encoded by mif:Metin_1179 or fnc:HMPREF0946_00426.
- Cobalt-precorrin 5 + H2O ⇌ H+ + Acetaldehyde + Cobalt-precorrin 5B in the cytosol. Cobalt-Precorrin5A Hydrolase (EC 3.7.1.12), encoded by fnc:HMPREF0946_00418.
- NAD + Precorrin 2 ⇌ NADH + 2 H+ + Sirohydrochlorin in the cytosol. S-Adenosyl-L-methionine:uroporphyrin-III C-methyltransferase (EC 1.3.1.76), encoded by fnt:HMPREF0405_01176.
- Co2+ + Sirohydrochlorin ⇌ Cobalt-precorrin 2 + 2 H+ in the cytosol. Anaerobic Cobalt Chelatase (EC 4.99.1.3), encoded by kal:KALB_1452 or vbc:C5Q97_14600 or fnc:HMPREF0946_00716.
- Fe2+ + Sirohydrochlorin ⇌ Siroheme + 2 H+ in the cytosol. Sirohydrochlorin Ferrochelatase (EC 4.99.1.4), encoded by fnt:HMPREF0405_01176.
- Cobalt-precorrin 8 ⇌ H+ + Cobyrinate in the cytosol. precorrin-8X methylmutase (EC 5.4.1.2, 5.4.99.60), encoded by fus:HMPREF0409_00693.
- Cobyrinate + 2 H2O + 2 ATP + 2 L-Glutamine ⇌ Cob(II)yrinate diamide + 2 ADP + 2 Phosphate + 2 L-Glutamate + 2 H+ in the cytosol. Cobyrinate:L-Glutamine Amido-Ligase (Adp-Forming) (EC 6.3.5.11), encoded by fus:HMPREF0409_00695.
- tRNA-Glu + ATP + L-Glutamate ⇌ L-Glutamyl-tRNA-Glu + PPi + AMP + H+ in the cytosol. Glutamate--Trna Ligase (EC 6.1.1.17, 6.1.1.24), encoded by fnt:HMPREF0405_01877.
- NADPH + H+ + L-Glutamyl-tRNA-Glu ⇌ L-Glutamate1-semialdehyde + NADP + tRNA-Glu in the cytosol. L-Glutamate-Semialdehyde: Nadp+ Oxidoreductase(L-Glutamyl-Trna(Glu)-Forming) (EC 1.2.1.70), encoded by fnc:HMPREF0946_00634.
- L-Glutamate1-semialdehyde ⇌ 5-Aminolevulinate in the cytosol. (S)-4-Amino-5-oxopentanoate 4,5-aminomutase (EC 5.4.3.8), encoded by fnc:HMPREF0946_00086.
- 2 5-Aminolevulinate → Porphobilinogen + 2 H2O + H+ in the cytosol. 5-Aminolevulinate hydro-lyase(adding 5-aminolevulinate and (EC 4.2.1.24), encoded by fnt:HMPREF0405_01246.
- H2O + 4 Porphobilinogen → 4 NH3 + Hydroxymethylbilane in the cytosol. (4-[2-carboxyethyl]-3-[carboxymethyl]pyrrol-2-yl)methyltransferase (hydrolysing) (EC 2.5.1.61, 4.3.1.8), encoded by fnc:HMPREF0946_00635.
- Hydroxymethylbilane ⇌ UroporphyrinogenIII + H2O in the cytosol. Hydroxymethylbilane hydro-lyase(cyclizing) (EC 4.2.1.75), encoded by ial:IALB_0540 or fnt:HMPREF0405_00602.
- 4 H+ + UroporphyrinogenIII → 4 CO2 + CoproporphyrinogenIII in the cytosol. Uroporphyrinogen Iii Decarboxylase (EC 4.1.1.37), no gene assigned.
- CoproporphyrinogenIII + 2 S-Adenosyl-L-methionine ⇌ ProtoporphyrinogenIX + 2 5'-Deoxyadenosine + 2 CO2 + 2 L-Methionine in the cytosol. Coproporphyrinogen-Iii:S-Adenosyl-L-Methionine Oxidoreductase(Decarboxylating) (EC 1.3.98.3, 1.3.99.22), encoded by fnc:HMPREF0946_01675 or phx:KGNDJEFE_01857 or stab:STABA_v1c04150 or fnt:HMPREF0405_01156.
- ProtoporphyrinogenIX + 3 mql7 ⇌ Protoporphyrin + 3 Menaquinol in the cytosol. protoporphyrinogen IX:menaquinone oxidoreductase (EC 1.3.5.3), encoded by cbl:CLK_0466.
- Mg + H2O + ATP + Protoporphyrin ⇌ Mg-protoporphyrin IX + ADP + Phosphate + 3 H+ in the cytosol. Magnesium-protoporphyrin IX chelatase (EC 6.6.1.1), encoded by mten:GWK48_04115 or paut:Pdca_14000.
- Adenosyl cobyrinate diamide + 4 H2O + 4 ATP + 4 L-Glutamine ⇌ Adenosylcobyric acid + 4 ADP + 4 Phosphate + 4 L-Glutamate + 4 H+ in the cytosol. adenosylcobyric acid synthase (glutamine-hydrolysing) (EC 6.3.5.10), encoded by fnt:HMPREF0405_00791 or fnc:HMPREF0946_01923.
- Hydrogenobyrinate + 2 H2O + 2 ATP + 2 L-Glutamine ⇌ Hydrogenobyrinate diamide + 2 ADP + 2 Phosphate + 2 L-Glutamate + 2 H+ in the cytosol. rxn06887 (EC 6.3.5.9), encoded by fus:HMPREF0409_00695.
- (R)-1-Aminopropan-2-yl phosphate + ATP + Adenosylcobyric acid ⇌ Adenosyl cobinamide phosphate + ADP + Phosphate + H+ in the cytosol. Adenosylcobinamide-Phosphate Synthase (EC 6.3.1.10), encoded by fnt:HMPREF0405_00793.
- GTP + Adenosyl cobinamide ⇌ GDP + H+ + Adenosyl cobinamide phosphate in the cytosol. rxn04413 (EC 2.7.1.156), encoded by fnc:HMPREF0946_00386.
- GTP + Adenosyl cobinamide phosphate ⇌ Adenosylcobinamide-GDP + PPi in the cytosol. Adenosyl cobinamide phosphate guanyltransferase (EC 2.7.7.62), encoded by fnc:HMPREF0946_00386.
- Adenosylcobinamide-GDP + alpha-Ribazole ⇌ H+ + GMP + Calomide in the cytosol. Cobs (EC 2.7.8.26), encoded by fnt:HMPREF0405_00849.
- Cbl + ATP ⇌ Calomide + Triphosphate in the cytosol. Atp:Cob(I)Alamin Co-Beta-Adenosyltransferase (EC 2.5.1.17), encoded by fnc:HMPREF0946_00763 or fnc:HMPREF0946_02073.
- Cobinamide + ATP ⇌ Triphosphate + Adenosyl cobinamide in the cytosol. ATP:cobinamide Cobeta-adenosyltransferase (EC 2.5.1.17), encoded by fnc:HMPREF0946_00763 or fnc:HMPREF0946_02073.
- Cob(I)yrinate diamide + ATP ⇌ Adenosyl cobyrinate diamide + Triphosphate in the cytosol. ATP:cob(I)yrinic acid-a,c-diamide Cobeta-adenosyltransferase (EC 2.5.1.17), encoded by fnc:HMPREF0946_00763 or fnc:HMPREF0946_02073.
- 1-Aminopropan-2-ol + ATP + Adenosylcobyric acid ⇌ Adenosyl cobinamide + ADP + Phosphate + H+ in the cytosol. adenosylcobyric acid:(R)-1-aminopropan-2-ol ligase (ADP-forming) (EC 6.3.1.10), encoded by fnt:HMPREF0405_00793.
- Adenosyl cobinamide + ATP ⇌ Adenosyl cobinamide phosphate + ADP + H+ in the cytosol. Adenosyl cobinamide kinase (EC 2.7.1.156), encoded by fnc:HMPREF0946_00386.
- NADPH + 2 H+ + Cobalt-precorrin 6 ⇌ Cobalt-precorrin 6B + NADP in the cytosol. precorrin-6A reductase (EC 1.3.1.54), encoded by fnt:HMPREF0405_00818.
- Mg-Protoporphyrin IX 13-monomethyl ester + H2O + A ⇌ 13(1)-Hydroxy-Mg-protoporphyrin IX 13-monomethyl ester + AH2 in the cytosol. rxn11665, encoded by mxa:MXAN_4597 or oaq:DZC78_05055 or meb:Abm4_1311 or mvc:MSVAZ_0811 or amic:Ami3637_00330.
- 13(1)-Hydroxy-Mg-protoporphyrin IX 13-monomethyl ester + A ⇌ 13(1)-Oxo-Mg-protoporphyrin IX 13-monomethyl ester + AH2 in the cytosol. rxn11666, encoded by mxa:MXAN_4597 or oaq:DZC78_05055 or meb:Abm4_1311 or mvc:MSVAZ_0811 or amic:Ami3637_00330.
- 13(1)-Oxo-Mg-protoporphyrin IX 13-monomethyl ester + A ⇌ Divinylprotochlorophyllide + AH2 in the cytosol. rxn11667, encoded by mxa:MXAN_4597 or oaq:DZC78_05055 or meb:Abm4_1311 or mvc:MSVAZ_0811 or amic:Ami3637_00330.
- Precorrin 6B + NADP ⇌ Precorrin 6A + NADPH + H+ in the cytosol. precorrin-6Y:NADP+ oxidoreductase (EC 1.3.1.54), encoded by fnt:HMPREF0405_00818.
- Precorrin 8 + 3 H+ ⇌ Hydrogenobyrinate in the cytosol. Precorrin 8X 11,12-methylmutase (EC 5.4.1.2, 5.4.99.61), encoded by fus:HMPREF0409_00693.
- Dimethylbenzimidazole + Nicotinate ribonucleotide ⇌ H+ + Niacin + alpha-Ribazole 5'-phosphate in the cytosol. CobT (EC 2.4.2.21), encoded by fnc:HMPREF0946_00383.
- alpha-Ribazole 5'-phosphate + H2O → alpha-Ribazole + Phosphate in the cytosol. alpha-ribazole 5-phosphate phosphatase (EC 3.1.3.73), encoded by fnc:HMPREF0946_00384.
- L-Threonine phosphate + H+ → CO2 + (R)-1-Aminopropan-2-yl phosphate in the cytosol. L-threonine-O-3-phosphate carboxy-lyase (EC 4.1.1.81), encoded by fnt:HMPREF0405_00795.